alkane biosynthesis I in an organism or community that the file does not name
Subsystem of akk_GCF_018847135.1 (Zhangjyfree/fast-mic-manuscript), a genome-scale metabolic model of an organism or community that the file does not name. It holds 4 reactions and 1 gene.

reaction | equation | compartment | EC | gene rule | PMID
myristate-[acyl-carrier-protein] ligase | ATP + ACP + Myristic acid -> PPi + H+ + AMP + Myristoyl-ACP | cytosol | 6.2.1.20 | NZ_CP072025_1_1981 | -
laurate-[acyl-carrier-protein] ligase | ATP + ACP + ddca -> PPi + H+ + AMP + Dodecanoyl-ACP | cytosol | 6.2.1.20 | NZ_CP072025_1_1981 | -
acyl-[acyl-carrier-protein] synthetase  (n-C10:0) | ATP + ACP + Decanoate -> PPi + H+ + AMP + Decanoyl-ACP | cytosol | 6.2.1.20 | NZ_CP072025_1_1981 | -
acyl-[acyl-carrier-protein] synthetase  (n-C8:0) | ATP + ACP + octanoate -> PPi + H+ + AMP + Octanoyl-ACP | cytosol | 6.2.1.20 | NZ_CP072025_1_1981 | -